Sphingoglycolipid metabolism in Saccharomyces cerevisiae S288C (part 1 of 2)
Subsystem of The Consensus Genome-Scale Metabolic Model of Yeast (vttresearch/Comp2GPR), a genome-scale metabolic model of Saccharomyces cerevisiae S288C. It holds 170 reactions and 6 genes.

reaction | equation | compartment | EC | gene rule | PMID
r_3428: IPC synthase (PI (1-16:0, 2-16:1) ceramide-1 (C24)) | ceramide-1 (C24) [Golgi] + 1-phosphatidyl-1D-myo-inositol (1-16:0, 2-16:1) [Golgi membrane] => inositol-P-ceramide A (C24) [Golgi] + diglyceride (1-16:0, 2-16:1) [Golgi membrane] | several | 2.-.-.- | AUR1 [YKL004W] and KEI1 [YDR367W] | 18296751, 9092515
r_0747: MIPC synthase | GDP-alpha-D-mannose + inositol-P-ceramide A (C24) => GDP + H+ + mannosylinositol phosphorylceramide A (C24) | Golgi | 2.-.-.-, 2.4.-.- | (CSG2 [YBR036C] and SUR1 [YPL057C]) or (CSG2 [YBR036C] and CSH1 [YBR161W]) | 12954640, 18296751
r_3348: inositolphosphotransferase (PI (1-16:0, 2-16:1) MIPC-A (C24)) | mannosylinositol phosphorylceramide A (C24) [Golgi] + 1-phosphatidyl-1D-myo-inositol (1-16:0, 2-16:1) [Golgi membrane] => inositol phosphomannosylinositol phosphoceramide A (C24) [Golgi] + diglyceride (1-16:0, 2-16:1) [Golgi membrane] | several | 2.-.-.- | IPT1 [YDR072C] | 18296751, 9368028
r_3349: inositolphosphotransferase (PI (1-16:1, 2-16:1) MIPC-A (C24)) | mannosylinositol phosphorylceramide A (C24) [Golgi] + 1-phosphatidyl-1D-myo-inositol (1-16:1, 2-16:1) [Golgi membrane] => inositol phosphomannosylinositol phosphoceramide A (C24) [Golgi] + diglyceride (1-16:1, 2-16:1) [Golgi membrane] | several | 2.-.-.- | IPT1 [YDR072C] | 18296751, 9368028
r_3350: inositolphosphotransferase (PI (1-18:0, 2-16:1) MIPC-A (C24)) | mannosylinositol phosphorylceramide A (C24) [Golgi] + 1-phosphatidyl-1D-myo-inositol (1-18:0, 2-16:1) [Golgi membrane] => inositol phosphomannosylinositol phosphoceramide A (C24) [Golgi] + diglyceride (1-18:0, 2-16:1) [Golgi membrane] | several | 2.-.-.- | IPT1 [YDR072C] | 18296751, 9368028
r_3351: inositolphosphotransferase (PI (1-18:1, 2-16:1) MIPC-A (C24)) | mannosylinositol phosphorylceramide A (C24) [Golgi] + 1-phosphatidyl-1D-myo-inositol (1-18:1, 2-16:1) [Golgi membrane] => inositol phosphomannosylinositol phosphoceramide A (C24) [Golgi] + diglyceride (1-18:1, 2-16:1) [Golgi membrane] | several | 2.-.-.- | IPT1 [YDR072C] | 18296751, 9368028
r_3352: inositolphosphotransferase (PI (1-16:0, 2-18:1) MIPC-A (C24)) | mannosylinositol phosphorylceramide A (C24) [Golgi] + 1-phosphatidyl-1D-myo-inositol (1-16:0, 2-18:1) [Golgi membrane] => inositol phosphomannosylinositol phosphoceramide A (C24) [Golgi] + diglyceride (1-16:0, 2-18:1) [Golgi membrane] | several | 2.-.-.- | IPT1 [YDR072C] | 18296751, 9368028
r_3353: inositolphosphotransferase (PI (1-16:1, 2-18:1) MIPC-A (C24)) | mannosylinositol phosphorylceramide A (C24) [Golgi] + 1-phosphatidyl-1D-myo-inositol (1-16:1, 2-18:1) [Golgi membrane] => inositol phosphomannosylinositol phosphoceramide A (C24) [Golgi] + diglyceride (1-16:1, 2-18:1) [Golgi membrane] | several | 2.-.-.- | IPT1 [YDR072C] | 18296751, 9368028
r_3354: inositolphosphotransferase (PI (1-18:0, 2-18:1) MIPC-A (C24)) | mannosylinositol phosphorylceramide A (C24) [Golgi] + 1-phosphatidyl-1D-myo-inositol (1-18:0, 2-18:1) [Golgi membrane] => inositol phosphomannosylinositol phosphoceramide A (C24) [Golgi] + diglyceride (1-18:0, 2-18:1) [Golgi membrane] | several | 2.-.-.- | IPT1 [YDR072C] | 18296751, 9368028
r_3355: inositolphosphotransferase (PI (1-18:1, 2-18:1) MIPC-A (C24)) | mannosylinositol phosphorylceramide A (C24) [Golgi] + 1-phosphatidyl-1D-myo-inositol (1-18:1, 2-18:1) [Golgi membrane] => inositol phosphomannosylinositol phosphoceramide A (C24) [Golgi] + diglyceride (1-18:1, 2-18:1) [Golgi membrane] | several | 2.-.-.- | IPT1 [YDR072C] | 18296751, 9368028
r_3429: IPC synthase (PI (1-16:1, 2-16:1) ceramide-1 (C24)) | ceramide-1 (C24) [Golgi] + 1-phosphatidyl-1D-myo-inositol (1-16:1, 2-16:1) [Golgi membrane] => inositol-P-ceramide A (C24) [Golgi] + diglyceride (1-16:1, 2-16:1) [Golgi membrane] | several | 2.-.-.- | AUR1 [YKL004W] and KEI1 [YDR367W] | 18296751, 9092515
r_3430: IPC synthase (PI (1-18:0, 2-16:1) ceramide-1 (C24)) | ceramide-1 (C24) [Golgi] + 1-phosphatidyl-1D-myo-inositol (1-18:0, 2-16:1) [Golgi membrane] => inositol-P-ceramide A (C24) [Golgi] + diglyceride (1-18:0, 2-16:1) [Golgi membrane] | several | 2.-.-.- | AUR1 [YKL004W] and KEI1 [YDR367W] | 18296751, 9092515
r_3431: IPC synthase (PI (1-18:1, 2-16:1) ceramide-1 (C24)) | ceramide-1 (C24) [Golgi] + 1-phosphatidyl-1D-myo-inositol (1-18:1, 2-16:1) [Golgi membrane] => inositol-P-ceramide A (C24) [Golgi] + diglyceride (1-18:1, 2-16:1) [Golgi membrane] | several | 2.-.-.- | AUR1 [YKL004W] and KEI1 [YDR367W] | 18296751, 9092515
r_3432: IPC synthase (PI (1-16:0, 2-18:1) ceramide-1 (C24)) | ceramide-1 (C24) [Golgi] + 1-phosphatidyl-1D-myo-inositol (1-16:0, 2-18:1) [Golgi membrane] => inositol-P-ceramide A (C24) [Golgi] + diglyceride (1-16:0, 2-18:1) [Golgi membrane] | several | 2.-.-.- | AUR1 [YKL004W] and KEI1 [YDR367W] | 18296751, 9092515
r_3433: IPC synthase (PI (1-16:1, 2-18:1) ceramide-1 (C24)) | ceramide-1 (C24) [Golgi] + 1-phosphatidyl-1D-myo-inositol (1-16:1, 2-18:1) [Golgi membrane] => inositol-P-ceramide A (C24) [Golgi] + diglyceride (1-16:1, 2-18:1) [Golgi membrane] | several | 2.-.-.- | AUR1 [YKL004W] and KEI1 [YDR367W] | 18296751, 9092515
r_3434: IPC synthase (PI (1-18:0, 2-18:1) ceramide-1 (C24)) | ceramide-1 (C24) [Golgi] + 1-phosphatidyl-1D-myo-inositol (1-18:0, 2-18:1) [Golgi membrane] => inositol-P-ceramide A (C24) [Golgi] + diglyceride (1-18:0, 2-18:1) [Golgi membrane] | several | 2.-.-.- | AUR1 [YKL004W] and KEI1 [YDR367W] | 18296751, 9092515
r_3435: IPC synthase (PI (1-18:1, 2-18:1) ceramide-1 (C24)) | ceramide-1 (C24) [Golgi] + 1-phosphatidyl-1D-myo-inositol (1-18:1, 2-18:1) [Golgi membrane] => inositol-P-ceramide A (C24) [Golgi] + diglyceride (1-18:1, 2-18:1) [Golgi membrane] | several | 2.-.-.- | AUR1 [YKL004W] and KEI1 [YDR367W] | 18296751, 9092515
r_3436: IPC synthase (PI (1-16:0, 2-16:1) ceramide-1 (C26)) | ceramide-1 (C26) [Golgi] + 1-phosphatidyl-1D-myo-inositol (1-16:0, 2-16:1) [Golgi membrane] => inositol-P-ceramide A (C26) [Golgi] + diglyceride (1-16:0, 2-16:1) [Golgi membrane] | several | 2.-.-.- | AUR1 [YKL004W] and KEI1 [YDR367W] | 18296751, 9092515
r_0748: MIPC synthase | GDP-alpha-D-mannose + inositol-P-ceramide A (C26) => GDP + H+ + mannosylinositol phosphorylceramide A (C26) | Golgi | 2.-.-.-, 2.4.-.- | (CSG2 [YBR036C] and SUR1 [YPL057C]) or (CSG2 [YBR036C] and CSH1 [YBR161W]) | 12954640, 18296751
r_3356: inositolphosphotransferase (PI (1-16:0, 2-16:1) MIPC-A (C26)) | mannosylinositol phosphorylceramide A (C26) [Golgi] + 1-phosphatidyl-1D-myo-inositol (1-16:0, 2-16:1) [Golgi membrane] => inositol phosphomannosylinositol phosphoceramide A (C26) [Golgi] + diglyceride (1-16:0, 2-16:1) [Golgi membrane] | several | 2.-.-.- | IPT1 [YDR072C] | 18296751, 9368028
r_3357: inositolphosphotransferase (PI (1-16:1, 2-16:1) MIPC-A (C26)) | mannosylinositol phosphorylceramide A (C26) [Golgi] + 1-phosphatidyl-1D-myo-inositol (1-16:1, 2-16:1) [Golgi membrane] => inositol phosphomannosylinositol phosphoceramide A (C26) [Golgi] + diglyceride (1-16:1, 2-16:1) [Golgi membrane] | several | 2.-.-.- | IPT1 [YDR072C] | 18296751, 9368028
r_3358: inositolphosphotransferase (PI (1-18:0, 2-16:1) MIPC-A (C26)) | mannosylinositol phosphorylceramide A (C26) [Golgi] + 1-phosphatidyl-1D-myo-inositol (1-18:0, 2-16:1) [Golgi membrane] => inositol phosphomannosylinositol phosphoceramide A (C26) [Golgi] + diglyceride (1-18:0, 2-16:1) [Golgi membrane] | several | 2.-.-.- | IPT1 [YDR072C] | 18296751, 9368028
r_3359: inositolphosphotransferase (PI (1-18:1, 2-16:1) MIPC-A (C26)) | mannosylinositol phosphorylceramide A (C26) [Golgi] + 1-phosphatidyl-1D-myo-inositol (1-18:1, 2-16:1) [Golgi membrane] => inositol phosphomannosylinositol phosphoceramide A (C26) [Golgi] + diglyceride (1-18:1, 2-16:1) [Golgi membrane] | several | 2.-.-.- | IPT1 [YDR072C] | 18296751, 9368028
r_3360: inositolphosphotransferase (PI (1-16:0, 2-18:1) MIPC-A (C26)) | mannosylinositol phosphorylceramide A (C26) [Golgi] + 1-phosphatidyl-1D-myo-inositol (1-16:0, 2-18:1) [Golgi membrane] => inositol phosphomannosylinositol phosphoceramide A (C26) [Golgi] + diglyceride (1-16:0, 2-18:1) [Golgi membrane] | several | 2.-.-.- | IPT1 [YDR072C] | 18296751, 9368028
r_3361: inositolphosphotransferase (PI (1-16:1, 2-18:1) MIPC-A (C26)) | mannosylinositol phosphorylceramide A (C26) [Golgi] + 1-phosphatidyl-1D-myo-inositol (1-16:1, 2-18:1) [Golgi membrane] => inositol phosphomannosylinositol phosphoceramide A (C26) [Golgi] + diglyceride (1-16:1, 2-18:1) [Golgi membrane] | several | 2.-.-.- | IPT1 [YDR072C] | 18296751, 9368028
r_3362: inositolphosphotransferase (PI (1-18:0, 2-18:1) MIPC-A (C26)) | mannosylinositol phosphorylceramide A (C26) [Golgi] + 1-phosphatidyl-1D-myo-inositol (1-18:0, 2-18:1) [Golgi membrane] => inositol phosphomannosylinositol phosphoceramide A (C26) [Golgi] + diglyceride (1-18:0, 2-18:1) [Golgi membrane] | several | 2.-.-.- | IPT1 [YDR072C] | 18296751, 9368028
r_3363: inositolphosphotransferase (PI (1-18:1, 2-18:1) MIPC-A (C26)) | mannosylinositol phosphorylceramide A (C26) [Golgi] + 1-phosphatidyl-1D-myo-inositol (1-18:1, 2-18:1) [Golgi membrane] => inositol phosphomannosylinositol phosphoceramide A (C26) [Golgi] + diglyceride (1-18:1, 2-18:1) [Golgi membrane] | several | 2.-.-.- | IPT1 [YDR072C] | 18296751, 9368028
r_3437: IPC synthase (PI (1-16:1, 2-16:1) ceramide-1 (C26)) | ceramide-1 (C26) [Golgi] + 1-phosphatidyl-1D-myo-inositol (1-16:1, 2-16:1) [Golgi membrane] => inositol-P-ceramide A (C26) [Golgi] + diglyceride (1-16:1, 2-16:1) [Golgi membrane] | several | 2.-.-.- | AUR1 [YKL004W] and KEI1 [YDR367W] | 18296751, 9092515
r_3438: IPC synthase (PI (1-18:0, 2-16:1) ceramide-1 (C26)) | ceramide-1 (C26) [Golgi] + 1-phosphatidyl-1D-myo-inositol (1-18:0, 2-16:1) [Golgi membrane] => inositol-P-ceramide A (C26) [Golgi] + diglyceride (1-18:0, 2-16:1) [Golgi membrane] | several | 2.-.-.- | AUR1 [YKL004W] and KEI1 [YDR367W] | 18296751, 9092515
r_3439: IPC synthase (PI (1-18:1, 2-16:1) ceramide-1 (C26)) | ceramide-1 (C26) [Golgi] + 1-phosphatidyl-1D-myo-inositol (1-18:1, 2-16:1) [Golgi membrane] => inositol-P-ceramide A (C26) [Golgi] + diglyceride (1-18:1, 2-16:1) [Golgi membrane] | several | 2.-.-.- | AUR1 [YKL004W] and KEI1 [YDR367W] | 18296751, 9092515
r_3440: IPC synthase (PI (1-16:0, 2-18:1) ceramide-1 (C26)) | ceramide-1 (C26) [Golgi] + 1-phosphatidyl-1D-myo-inositol (1-16:0, 2-18:1) [Golgi membrane] => inositol-P-ceramide A (C26) [Golgi] + diglyceride (1-16:0, 2-18:1) [Golgi membrane] | several | 2.-.-.- | AUR1 [YKL004W] and KEI1 [YDR367W] | 18296751, 9092515
r_3441: IPC synthase (PI (1-16:1, 2-18:1) ceramide-1 (C26)) | ceramide-1 (C26) [Golgi] + 1-phosphatidyl-1D-myo-inositol (1-16:1, 2-18:1) [Golgi membrane] => inositol-P-ceramide A (C26) [Golgi] + diglyceride (1-16:1, 2-18:1) [Golgi membrane] | several | 2.-.-.- | AUR1 [YKL004W] and KEI1 [YDR367W] | 18296751, 9092515
r_3442: IPC synthase (PI (1-18:0, 2-18:1) ceramide-1 (C26)) | ceramide-1 (C26) [Golgi] + 1-phosphatidyl-1D-myo-inositol (1-18:0, 2-18:1) [Golgi membrane] => inositol-P-ceramide A (C26) [Golgi] + diglyceride (1-18:0, 2-18:1) [Golgi membrane] | several | 2.-.-.- | AUR1 [YKL004W] and KEI1 [YDR367W] | 18296751, 9092515
r_3443: IPC synthase (PI (1-18:1, 2-18:1) ceramide-1 (C26)) | ceramide-1 (C26) [Golgi] + 1-phosphatidyl-1D-myo-inositol (1-18:1, 2-18:1) [Golgi membrane] => inositol-P-ceramide A (C26) [Golgi] + diglyceride (1-18:1, 2-18:1) [Golgi membrane] | several | 2.-.-.- | AUR1 [YKL004W] and KEI1 [YDR367W] | 18296751, 9092515
r_3444: IPC synthase (PI (1-16:0, 2-16:1) ceramide-2' (C24)) | ceramide-2' (C24) [Golgi] + 1-phosphatidyl-1D-myo-inositol (1-16:0, 2-16:1) [Golgi membrane] => inositol-P-ceramide B' (C24) [Golgi] + diglyceride (1-16:0, 2-16:1) [Golgi membrane] | several | 2.-.-.- | AUR1 [YKL004W] and KEI1 [YDR367W] | 18296751, 9092515
r_0749: MIPC synthase | GDP-alpha-D-mannose + inositol-P-ceramide B' (C24) => GDP + H+ + mannosylinositol phosphorylceramide B' (C24) | Golgi | 2.-.-.-, 2.4.-.- | (CSG2 [YBR036C] and SUR1 [YPL057C]) or (CSG2 [YBR036C] and CSH1 [YBR161W]) | 12954640, 18296751
r_3364: inositolphosphotransferase (PI (1-16:0, 2-16:1) MIPC-B' (C24)) | mannosylinositol phosphorylceramide B' (C24) [Golgi] + 1-phosphatidyl-1D-myo-inositol (1-16:0, 2-16:1) [Golgi membrane] => inositol phosphomannosylinositol phosphoceramide B' (C24) [Golgi] + diglyceride (1-16:0, 2-16:1) [Golgi membrane] | several | 2.-.-.- | IPT1 [YDR072C] | 18296751, 9368028
r_3365: inositolphosphotransferase (PI (1-16:1, 2-16:1) MIPC-B' (C24)) | mannosylinositol phosphorylceramide B' (C24) [Golgi] + 1-phosphatidyl-1D-myo-inositol (1-16:1, 2-16:1) [Golgi membrane] => inositol phosphomannosylinositol phosphoceramide B' (C24) [Golgi] + diglyceride (1-16:1, 2-16:1) [Golgi membrane] | several | 2.-.-.- | IPT1 [YDR072C] | 18296751, 9368028
r_3366: inositolphosphotransferase (PI (1-18:0, 2-16:1) MIPC-B' (C24)) | mannosylinositol phosphorylceramide B' (C24) [Golgi] + 1-phosphatidyl-1D-myo-inositol (1-18:0, 2-16:1) [Golgi membrane] => inositol phosphomannosylinositol phosphoceramide B' (C24) [Golgi] + diglyceride (1-18:0, 2-16:1) [Golgi membrane] | several | 2.-.-.- | IPT1 [YDR072C] | 18296751, 9368028
r_3367: inositolphosphotransferase (PI (1-18:1, 2-16:1) MIPC-B' (C24)) | mannosylinositol phosphorylceramide B' (C24) [Golgi] + 1-phosphatidyl-1D-myo-inositol (1-18:1, 2-16:1) [Golgi membrane] => inositol phosphomannosylinositol phosphoceramide B' (C24) [Golgi] + diglyceride (1-18:1, 2-16:1) [Golgi membrane] | several | 2.-.-.- | IPT1 [YDR072C] | 18296751, 9368028
r_3368: inositolphosphotransferase (PI (1-16:0, 2-18:1) MIPC-B' (C24)) | mannosylinositol phosphorylceramide B' (C24) [Golgi] + 1-phosphatidyl-1D-myo-inositol (1-16:0, 2-18:1) [Golgi membrane] => inositol phosphomannosylinositol phosphoceramide B' (C24) [Golgi] + diglyceride (1-16:0, 2-18:1) [Golgi membrane] | several | 2.-.-.- | IPT1 [YDR072C] | 18296751, 9368028
r_3369: inositolphosphotransferase (PI (1-16:1, 2-18:1) MIPC-B' (C24)) | mannosylinositol phosphorylceramide B' (C24) [Golgi] + 1-phosphatidyl-1D-myo-inositol (1-16:1, 2-18:1) [Golgi membrane] => inositol phosphomannosylinositol phosphoceramide B' (C24) [Golgi] + diglyceride (1-16:1, 2-18:1) [Golgi membrane] | several | 2.-.-.- | IPT1 [YDR072C] | 18296751, 9368028
r_3370: inositolphosphotransferase (PI (1-18:0, 2-18:1) MIPC-B' (C24)) | mannosylinositol phosphorylceramide B' (C24) [Golgi] + 1-phosphatidyl-1D-myo-inositol (1-18:0, 2-18:1) [Golgi membrane] => inositol phosphomannosylinositol phosphoceramide B' (C24) [Golgi] + diglyceride (1-18:0, 2-18:1) [Golgi membrane] | several | 2.-.-.- | IPT1 [YDR072C] | 18296751, 9368028
r_3371: inositolphosphotransferase (PI (1-18:1, 2-18:1) MIPC-B' (C24)) | mannosylinositol phosphorylceramide B' (C24) [Golgi] + 1-phosphatidyl-1D-myo-inositol (1-18:1, 2-18:1) [Golgi membrane] => inositol phosphomannosylinositol phosphoceramide B' (C24) [Golgi] + diglyceride (1-18:1, 2-18:1) [Golgi membrane] | several | 2.-.-.- | IPT1 [YDR072C] | 18296751, 9368028
r_3445: IPC synthase (PI (1-16:1, 2-16:1) ceramide-2' (C24)) | ceramide-2' (C24) [Golgi] + 1-phosphatidyl-1D-myo-inositol (1-16:1, 2-16:1) [Golgi membrane] => inositol-P-ceramide B' (C24) [Golgi] + diglyceride (1-16:1, 2-16:1) [Golgi membrane] | several | 2.-.-.- | AUR1 [YKL004W] and KEI1 [YDR367W] | 18296751, 9092515
r_3446: IPC synthase (PI (1-18:0, 2-16:1) ceramide-2' (C24)) | ceramide-2' (C24) [Golgi] + 1-phosphatidyl-1D-myo-inositol (1-18:0, 2-16:1) [Golgi membrane] => inositol-P-ceramide B' (C24) [Golgi] + diglyceride (1-18:0, 2-16:1) [Golgi membrane] | several | 2.-.-.- | AUR1 [YKL004W] and KEI1 [YDR367W] | 18296751, 9092515
r_3447: IPC synthase (PI (1-18:1, 2-16:1) ceramide-2' (C24)) | ceramide-2' (C24) [Golgi] + 1-phosphatidyl-1D-myo-inositol (1-18:1, 2-16:1) [Golgi membrane] => inositol-P-ceramide B' (C24) [Golgi] + diglyceride (1-18:1, 2-16:1) [Golgi membrane] | several | 2.-.-.- | AUR1 [YKL004W] and KEI1 [YDR367W] | 18296751, 9092515
r_3448: IPC synthase (PI (1-16:0, 2-18:1) ceramide-2' (C24)) | ceramide-2' (C24) [Golgi] + 1-phosphatidyl-1D-myo-inositol (1-16:0, 2-18:1) [Golgi membrane] => inositol-P-ceramide B' (C24) [Golgi] + diglyceride (1-16:0, 2-18:1) [Golgi membrane] | several | 2.-.-.- | AUR1 [YKL004W] and KEI1 [YDR367W] | 18296751, 9092515
r_3449: IPC synthase (PI (1-16:1, 2-18:1) ceramide-2' (C24)) | ceramide-2' (C24) [Golgi] + 1-phosphatidyl-1D-myo-inositol (1-16:1, 2-18:1) [Golgi membrane] => inositol-P-ceramide B' (C24) [Golgi] + diglyceride (1-16:1, 2-18:1) [Golgi membrane] | several | 2.-.-.- | AUR1 [YKL004W] and KEI1 [YDR367W] | 18296751, 9092515
r_3450: IPC synthase (PI (1-18:0, 2-18:1) ceramide-2' (C24)) | ceramide-2' (C24) [Golgi] + 1-phosphatidyl-1D-myo-inositol (1-18:0, 2-18:1) [Golgi membrane] => inositol-P-ceramide B' (C24) [Golgi] + diglyceride (1-18:0, 2-18:1) [Golgi membrane] | several | 2.-.-.- | AUR1 [YKL004W] and KEI1 [YDR367W] | 18296751, 9092515
r_3451: IPC synthase (PI (1-18:1, 2-18:1) ceramide-2' (C24)) | ceramide-2' (C24) [Golgi] + 1-phosphatidyl-1D-myo-inositol (1-18:1, 2-18:1) [Golgi membrane] => inositol-P-ceramide B' (C24) [Golgi] + diglyceride (1-18:1, 2-18:1) [Golgi membrane] | several | 2.-.-.- | AUR1 [YKL004W] and KEI1 [YDR367W] | 18296751, 9092515
r_3452: IPC synthase (PI (1-16:0, 2-16:1) ceramide-2' (C26)) | ceramide-2' (C26) [Golgi] + 1-phosphatidyl-1D-myo-inositol (1-16:0, 2-16:1) [Golgi membrane] => inositol-P-ceramide B' (C26) [Golgi] + diglyceride (1-16:0, 2-16:1) [Golgi membrane] | several | 2.-.-.- | AUR1 [YKL004W] and KEI1 [YDR367W] | 18296751, 9092515
r_0750: MIPC synthase | GDP-alpha-D-mannose + inositol-P-ceramide B' (C26) => GDP + H+ + mannosylinositol phosphorylceramide B' (C26) | Golgi | 2.-.-.-, 2.4.-.- | (CSG2 [YBR036C] and SUR1 [YPL057C]) or (CSG2 [YBR036C] and CSH1 [YBR161W]) | 12954640, 18296751
r_3372: inositolphosphotransferase (PI (1-16:0, 2-16:1) MIPC-B' (C26)) | mannosylinositol phosphorylceramide B' (C26) [Golgi] + 1-phosphatidyl-1D-myo-inositol (1-16:0, 2-16:1) [Golgi membrane] => inositol phosphomannosylinositol phosphoceramide B' (C26) [Golgi] + diglyceride (1-16:0, 2-16:1) [Golgi membrane] | several | 2.-.-.- | IPT1 [YDR072C] | 18296751, 9368028
r_3373: inositolphosphotransferase (PI (1-16:1, 2-16:1) MIPC-B' (C26)) | mannosylinositol phosphorylceramide B' (C26) [Golgi] + 1-phosphatidyl-1D-myo-inositol (1-16:1, 2-16:1) [Golgi membrane] => inositol phosphomannosylinositol phosphoceramide B' (C26) [Golgi] + diglyceride (1-16:1, 2-16:1) [Golgi membrane] | several | 2.-.-.- | IPT1 [YDR072C] | 18296751, 9368028
r_3374: inositolphosphotransferase (PI (1-18:0, 2-16:1) MIPC-B' (C26)) | mannosylinositol phosphorylceramide B' (C26) [Golgi] + 1-phosphatidyl-1D-myo-inositol (1-18:0, 2-16:1) [Golgi membrane] => inositol phosphomannosylinositol phosphoceramide B' (C26) [Golgi] + diglyceride (1-18:0, 2-16:1) [Golgi membrane] | several | 2.-.-.- | IPT1 [YDR072C] | 18296751, 9368028
r_3375: inositolphosphotransferase (PI (1-18:1, 2-16:1) MIPC-B' (C26)) | mannosylinositol phosphorylceramide B' (C26) [Golgi] + 1-phosphatidyl-1D-myo-inositol (1-18:1, 2-16:1) [Golgi membrane] => inositol phosphomannosylinositol phosphoceramide B' (C26) [Golgi] + diglyceride (1-18:1, 2-16:1) [Golgi membrane] | several | 2.-.-.- | IPT1 [YDR072C] | 18296751, 9368028
r_3376: inositolphosphotransferase (PI (1-16:0, 2-18:1) MIPC-B' (C26)) | mannosylinositol phosphorylceramide B' (C26) [Golgi] + 1-phosphatidyl-1D-myo-inositol (1-16:0, 2-18:1) [Golgi membrane] => inositol phosphomannosylinositol phosphoceramide B' (C26) [Golgi] + diglyceride (1-16:0, 2-18:1) [Golgi membrane] | several | 2.-.-.- | IPT1 [YDR072C] | 18296751, 9368028
r_3377: inositolphosphotransferase (PI (1-16:1, 2-18:1) MIPC-B' (C26)) | mannosylinositol phosphorylceramide B' (C26) [Golgi] + 1-phosphatidyl-1D-myo-inositol (1-16:1, 2-18:1) [Golgi membrane] => inositol phosphomannosylinositol phosphoceramide B' (C26) [Golgi] + diglyceride (1-16:1, 2-18:1) [Golgi membrane] | several | 2.-.-.- | IPT1 [YDR072C] | 18296751, 9368028
r_3378: inositolphosphotransferase (PI (1-18:0, 2-18:1) MIPC-B' (C26)) | mannosylinositol phosphorylceramide B' (C26) [Golgi] + 1-phosphatidyl-1D-myo-inositol (1-18:0, 2-18:1) [Golgi membrane] => inositol phosphomannosylinositol phosphoceramide B' (C26) [Golgi] + diglyceride (1-18:0, 2-18:1) [Golgi membrane] | several | 2.-.-.- | IPT1 [YDR072C] | 18296751, 9368028
r_3379: inositolphosphotransferase (PI (1-18:1, 2-18:1) MIPC-B' (C26)) | mannosylinositol phosphorylceramide B' (C26) [Golgi] + 1-phosphatidyl-1D-myo-inositol (1-18:1, 2-18:1) [Golgi membrane] => inositol phosphomannosylinositol phosphoceramide B' (C26) [Golgi] + diglyceride (1-18:1, 2-18:1) [Golgi membrane] | several | 2.-.-.- | IPT1 [YDR072C] | 18296751, 9368028
r_3453: IPC synthase (PI (1-16:1, 2-16:1) ceramide-2' (C26)) | ceramide-2' (C26) [Golgi] + 1-phosphatidyl-1D-myo-inositol (1-16:1, 2-16:1) [Golgi membrane] => inositol-P-ceramide B' (C26) [Golgi] + diglyceride (1-16:1, 2-16:1) [Golgi membrane] | several | 2.-.-.- | AUR1 [YKL004W] and KEI1 [YDR367W] | 18296751, 9092515
r_3454: IPC synthase (PI (1-18:0, 2-16:1) ceramide-2' (C26)) | ceramide-2' (C26) [Golgi] + 1-phosphatidyl-1D-myo-inositol (1-18:0, 2-16:1) [Golgi membrane] => inositol-P-ceramide B' (C26) [Golgi] + diglyceride (1-18:0, 2-16:1) [Golgi membrane] | several | 2.-.-.- | AUR1 [YKL004W] and KEI1 [YDR367W] | 18296751, 9092515
r_3455: IPC synthase (PI (1-18:1, 2-16:1) ceramide-2' (C26)) | ceramide-2' (C26) [Golgi] + 1-phosphatidyl-1D-myo-inositol (1-18:1, 2-16:1) [Golgi membrane] => inositol-P-ceramide B' (C26) [Golgi] + diglyceride (1-18:1, 2-16:1) [Golgi membrane] | several | 2.-.-.- | AUR1 [YKL004W] and KEI1 [YDR367W] | 18296751, 9092515
r_3456: IPC synthase (PI (1-16:0, 2-18:1) ceramide-2' (C26)) | ceramide-2' (C26) [Golgi] + 1-phosphatidyl-1D-myo-inositol (1-16:0, 2-18:1) [Golgi membrane] => inositol-P-ceramide B' (C26) [Golgi] + diglyceride (1-16:0, 2-18:1) [Golgi membrane] | several | 2.-.-.- | AUR1 [YKL004W] and KEI1 [YDR367W] | 18296751, 9092515
r_3457: IPC synthase (PI (1-16:1, 2-18:1) ceramide-2' (C26)) | ceramide-2' (C26) [Golgi] + 1-phosphatidyl-1D-myo-inositol (1-16:1, 2-18:1) [Golgi membrane] => inositol-P-ceramide B' (C26) [Golgi] + diglyceride (1-16:1, 2-18:1) [Golgi membrane] | several | 2.-.-.- | AUR1 [YKL004W] and KEI1 [YDR367W] | 18296751, 9092515
r_3458: IPC synthase (PI (1-18:0, 2-18:1) ceramide-2' (C26)) | ceramide-2' (C26) [Golgi] + 1-phosphatidyl-1D-myo-inositol (1-18:0, 2-18:1) [Golgi membrane] => inositol-P-ceramide B' (C26) [Golgi] + diglyceride (1-18:0, 2-18:1) [Golgi membrane] | several | 2.-.-.- | AUR1 [YKL004W] and KEI1 [YDR367W] | 18296751, 9092515
r_3459: IPC synthase (PI (1-18:1, 2-18:1) ceramide-2' (C26)) | ceramide-2' (C26) [Golgi] + 1-phosphatidyl-1D-myo-inositol (1-18:1, 2-18:1) [Golgi membrane] => inositol-P-ceramide B' (C26) [Golgi] + diglyceride (1-18:1, 2-18:1) [Golgi membrane] | several | 2.-.-.- | AUR1 [YKL004W] and KEI1 [YDR367W] | 18296751, 9092515
r_3460: IPC synthase (PI (1-16:0, 2-16:1) ceramide-2 (C24)) | ceramide-2 (C24) [Golgi] + 1-phosphatidyl-1D-myo-inositol (1-16:0, 2-16:1) [Golgi membrane] => inositol-P-ceramide B (C24) [Golgi] + diglyceride (1-16:0, 2-16:1) [Golgi membrane] | several | 2.-.-.- | AUR1 [YKL004W] and KEI1 [YDR367W] | 18296751, 9092515
r_0751: MIPC synthase | GDP-alpha-D-mannose + inositol-P-ceramide B (C24) => GDP + H+ + mannosylinositol phosphorylceramide B (C24) | Golgi | 2.-.-.-, 2.4.-.- | (CSG2 [YBR036C] and SUR1 [YPL057C]) or (CSG2 [YBR036C] and CSH1 [YBR161W]) | 12954640, 18296751
r_3380: inositolphosphotransferase (PI (1-16:0, 2-16:1) MIPC-B (C24)) | mannosylinositol phosphorylceramide B (C24) [Golgi] + 1-phosphatidyl-1D-myo-inositol (1-16:0, 2-16:1) [Golgi membrane] => inositol phosphomannosylinositol phosphoceramide B (C24) [Golgi] + diglyceride (1-16:0, 2-16:1) [Golgi membrane] | several | 2.-.-.- | IPT1 [YDR072C] | 18296751, 9368028
r_3381: inositolphosphotransferase (PI (1-16:1, 2-16:1) MIPC-B (C24)) | mannosylinositol phosphorylceramide B (C24) [Golgi] + 1-phosphatidyl-1D-myo-inositol (1-16:1, 2-16:1) [Golgi membrane] => inositol phosphomannosylinositol phosphoceramide B (C24) [Golgi] + diglyceride (1-16:1, 2-16:1) [Golgi membrane] | several | 2.-.-.- | IPT1 [YDR072C] | 18296751, 9368028
r_3382: inositolphosphotransferase (PI (1-18:0, 2-16:1) MIPC-B (C24)) | mannosylinositol phosphorylceramide B (C24) [Golgi] + 1-phosphatidyl-1D-myo-inositol (1-18:0, 2-16:1) [Golgi membrane] => inositol phosphomannosylinositol phosphoceramide B (C24) [Golgi] + diglyceride (1-18:0, 2-16:1) [Golgi membrane] | several | 2.-.-.- | IPT1 [YDR072C] | 18296751, 9368028
r_3383: inositolphosphotransferase (PI (1-18:1, 2-16:1) MIPC-B (C24)) | mannosylinositol phosphorylceramide B (C24) [Golgi] + 1-phosphatidyl-1D-myo-inositol (1-18:1, 2-16:1) [Golgi membrane] => inositol phosphomannosylinositol phosphoceramide B (C24) [Golgi] + diglyceride (1-18:1, 2-16:1) [Golgi membrane] | several | 2.-.-.- | IPT1 [YDR072C] | 18296751, 9368028
r_3384: inositolphosphotransferase (PI (1-16:0, 2-18:1) MIPC-B (C24)) | mannosylinositol phosphorylceramide B (C24) [Golgi] + 1-phosphatidyl-1D-myo-inositol (1-16:0, 2-18:1) [Golgi membrane] => inositol phosphomannosylinositol phosphoceramide B (C24) [Golgi] + diglyceride (1-16:0, 2-18:1) [Golgi membrane] | several | 2.-.-.- | IPT1 [YDR072C] | 18296751, 9368028
r_3385: inositolphosphotransferase (PI (1-16:1, 2-18:1) MIPC-B (C24)) | mannosylinositol phosphorylceramide B (C24) [Golgi] + 1-phosphatidyl-1D-myo-inositol (1-16:1, 2-18:1) [Golgi membrane] => inositol phosphomannosylinositol phosphoceramide B (C24) [Golgi] + diglyceride (1-16:1, 2-18:1) [Golgi membrane] | several | 2.-.-.- | IPT1 [YDR072C] | 18296751, 9368028
r_3386: inositolphosphotransferase (PI (1-18:0, 2-18:1) MIPC-B (C24)) | mannosylinositol phosphorylceramide B (C24) [Golgi] + 1-phosphatidyl-1D-myo-inositol (1-18:0, 2-18:1) [Golgi membrane] => inositol phosphomannosylinositol phosphoceramide B (C24) [Golgi] + diglyceride (1-18:0, 2-18:1) [Golgi membrane] | several | 2.-.-.- | IPT1 [YDR072C] | 18296751, 9368028
r_3387: inositolphosphotransferase (PI (1-18:1, 2-18:1) MIPC-B (C24)) | mannosylinositol phosphorylceramide B (C24) [Golgi] + 1-phosphatidyl-1D-myo-inositol (1-18:1, 2-18:1) [Golgi membrane] => inositol phosphomannosylinositol phosphoceramide B (C24) [Golgi] + diglyceride (1-18:1, 2-18:1) [Golgi membrane] | several | 2.-.-.- | IPT1 [YDR072C] | 18296751, 9368028
r_3461: IPC synthase (PI (1-16:1, 2-16:1) ceramide-2 (C24)) | ceramide-2 (C24) [Golgi] + 1-phosphatidyl-1D-myo-inositol (1-16:1, 2-16:1) [Golgi membrane] => inositol-P-ceramide B (C24) [Golgi] + diglyceride (1-16:1, 2-16:1) [Golgi membrane] | several | 2.-.-.- | AUR1 [YKL004W] and KEI1 [YDR367W] | 18296751, 9092515
r_3462: IPC synthase (PI (1-18:0, 2-16:1) ceramide-2 (C24)) | ceramide-2 (C24) [Golgi] + 1-phosphatidyl-1D-myo-inositol (1-18:0, 2-16:1) [Golgi membrane] => inositol-P-ceramide B (C24) [Golgi] + diglyceride (1-18:0, 2-16:1) [Golgi membrane] | several | 2.-.-.- | AUR1 [YKL004W] and KEI1 [YDR367W] | 18296751, 9092515
r_3463: IPC synthase (PI (1-18:1, 2-16:1) ceramide-2 (C24)) | ceramide-2 (C24) [Golgi] + 1-phosphatidyl-1D-myo-inositol (1-18:1, 2-16:1) [Golgi membrane] => inositol-P-ceramide B (C24) [Golgi] + diglyceride (1-18:1, 2-16:1) [Golgi membrane] | several | 2.-.-.- | AUR1 [YKL004W] and KEI1 [YDR367W] | 18296751, 9092515
r_3464: IPC synthase (PI (1-16:0, 2-18:1) ceramide-2 (C24)) | ceramide-2 (C24) [Golgi] + 1-phosphatidyl-1D-myo-inositol (1-16:0, 2-18:1) [Golgi membrane] => inositol-P-ceramide B (C24) [Golgi] + diglyceride (1-16:0, 2-18:1) [Golgi membrane] | several | 2.-.-.- | AUR1 [YKL004W] and KEI1 [YDR367W] | 18296751, 9092515
r_3465: IPC synthase (PI (1-16:1, 2-18:1) ceramide-2 (C24)) | ceramide-2 (C24) [Golgi] + 1-phosphatidyl-1D-myo-inositol (1-16:1, 2-18:1) [Golgi membrane] => inositol-P-ceramide B (C24) [Golgi] + diglyceride (1-16:1, 2-18:1) [Golgi membrane] | several | 2.-.-.- | AUR1 [YKL004W] and KEI1 [YDR367W] | 18296751, 9092515
r_3466: IPC synthase (PI (1-18:0, 2-18:1) ceramide-2 (C24)) | ceramide-2 (C24) [Golgi] + 1-phosphatidyl-1D-myo-inositol (1-18:0, 2-18:1) [Golgi membrane] => inositol-P-ceramide B (C24) [Golgi] + diglyceride (1-18:0, 2-18:1) [Golgi membrane] | several | 2.-.-.- | AUR1 [YKL004W] and KEI1 [YDR367W] | 18296751, 9092515
r_3467: IPC synthase (PI (1-18:1, 2-18:1) ceramide-2 (C24)) | ceramide-2 (C24) [Golgi] + 1-phosphatidyl-1D-myo-inositol (1-18:1, 2-18:1) [Golgi membrane] => inositol-P-ceramide B (C24) [Golgi] + diglyceride (1-18:1, 2-18:1) [Golgi membrane] | several | 2.-.-.- | AUR1 [YKL004W] and KEI1 [YDR367W] | 18296751, 9092515